One subsystem of Model Exported from COBRA Toolbox (emilpaulitz/PCM), a genome-scale metabolic model of an organism or community that the file does not name: 13 reactions and 5 genes.

- Adenosine 5-triphosphate + H+, proton + D-Fructose 6-phosphate + 0.226403 prot_G00525 → Adenosine 5-diphosphate + Fructose 1,6-bisphosphate in the chloroplast. ATP:D-fructose-6-phosphate 1-phosphotransferase (EC 2.7.1.11), encoded by ATTsu_0_2G22240.
- Adenosine 5-triphosphate + H+, proton + D-Fructose 6-phosphate + 0.226306 prot_G01353 → Adenosine 5-diphosphate + Fructose 1,6-bisphosphate in the chloroplast. ATP:D-fructose-6-phosphate 1-phosphotransferase (EC 2.7.1.11), encoded by ATTsu_0_5G60330.
- Adenosine 5-triphosphate + H+, proton + D-Fructose + 0.00129479 prot_Q9C524 → Adenosine 5-diphosphate + D-Fructose 6-phosphate in the chloroplast. ATP:D-fructose 6-phosphotransferase (EC 2.7.1.1, 2.7.1.4), encoded by At1g66430.
- D-Fructose 6-phosphate + 0.447799 prot_standard → 2 H+, proton + D-Mannose 6-phosphate in the chloroplast. D-mannose-6-phosphate aldose-ketose-isomerase (reversible) (EC 5.3.1.8), no gene assigned. Evidence and GPR from Uniprot or BRENDA
- 2 H+, proton + D-Mannose 6-phosphate + 0.447799 prot_standard → D-Fructose 6-phosphate in the chloroplast. D-mannose-6-phosphate aldose-ketose-isomerase (EC 5.3.1.8), no gene assigned. Evidence and GPR from Uniprot or BRENDA
- H+, proton + D-Mannose 1-phosphate + Guanosine diphosphate + 0.447799 prot_standard → Orthophosphate + GDP-mannose in the chloroplast. GDP:D-mannose-1-phosphate guanylyltransferase (EC 2.7.7.22), no gene assigned. Evidence and GPR from Uniprot or BRENDA
- GDP-mannose + 1.28653 prot_Q9SNY3 → H2O, water + GDP-4-dehydro-6-deoxy-D-mannose in the chloroplast. GDP-alpha-D-mannose 4,6-hydro-lyase (GDP-4-dehydro-alpha-D-rhamnose-forming); (EC 4.2.1.47), encoded by At5g66280. Evidence and GPR from Uniprot or BRENDA
- NADPH + H+, proton + GDP-4-dehydro-6-deoxy-D-mannose + 0.447799 prot_standard → NADP+ + GDP-L-fucose in the chloroplast. GDP-L-fucose:NADP+ 4-oxidoreductase (3,5-epimerizing) (EC 1.1.1.271), no gene assigned. Imported from aragem model, gpr from Uniprot
- H+, proton + D-Mannose 1-phosphate + Guanosine triphosphate + 0.447799 prot_standard → Diphosphate, Pyrophosphate + GDP-mannose in the chloroplast. GTP:alpha-D-mannose-1-phosphate guanylyltransferase (EC 2.7.7.13), no gene assigned. Imported from aragem model, gpr from Uniprot
- 2 H+, proton + D-Mannose 6-phosphate + 0.447799 prot_standard → D-Mannose 1-phosphate in the chloroplast. D-mannose 6-phosphate 1,6-phosphomutase (EC 5.4.2.8), no gene assigned. Evidence and GPR from Uniprot or BRENDA
- D-Mannose 1-phosphate + 0.447799 prot_standard → 2 H+, proton + D-Mannose 6-phosphate in the chloroplast. D-mannose 6-phosphate 1,6-phosphomutase (reversible) (EC 5.4.2.8), no gene assigned. Evidence and GPR from Uniprot or BRENDA
- Glyceraldehyde 3-phosphate + 0.00227774 prot_G00432 → glycerone phosphate in the chloroplast. D-glyceraldehyde-3-phosphate aldose-ketose-isomerase (EC 5.3.1.1), encoded by ATTsu_0_2G21050.
- glycerone phosphate + 0.00711163 prot_G00432 → Glyceraldehyde 3-phosphate in the chloroplast. D-glyceraldehyde-3-phosphate aldose-ketose-isomerase (reversible) (EC 5.3.1.1), encoded by ATTsu_0_2G21050.

Subsystem: Fructose and mannose metabolism